One subsystem of AGORA2 Bacillus cereus IS195, a genome-scale metabolic model of Bacillus cereus IS195, version 2.01: 12 reactions and 10 genes.

1. Cobinamide adenyltransferase, EC 2.5.1.17
   ATP + Cobinamide + H+ <-> Adenosyl cobinamide + triphosphate(5-)  (cytosol)
   MetaNetX MNXR81868

2. Adenosyl cobinamide kinase, EC 2.7.1.156
   Adenosyl cobinamide + ATP -> Adenosyl cobinamide phosphate + ADP + H+  (cytosol)
   MetaNetX MNXR81559

3. Adenosyl cobinamide phosphate guanyltransferase, EC 2.7.1.156
   Adenosyl cobinamide phosphate + GTP + H+ -> Adenosine-GDP-cobinamide + Diphosphate  (cytosol)
   MetaNetX MNXR356

4. Adenosylcobalamin 5-phosphate synthase, EC 3.1.3.73
   Adenosine-GDP-cobinamide + N1-(alpha-D-ribosyl)-5,6-dimethylbenzimidazole -> Adenosylcobalamin + GMP + H+  (cytosol)
   MetaNetX MNXR81563

5. precorrin-5 C1-methyltransferase, EC 2.1.1.-
   S-Adenosyl-L-methionine + cobalt-precorrin 5 + H2O -> Acetaldehyde + S-Adenosyl-L-homocysteine + cobalt-precorrin 6 + H+  (cytosol)
   Genes: WP_000428846.1 or IGQ_RS24885
   MetaNetX MNXR68569

6. S adenosyl L methionine precorrin 1 C methyltransferase
   S-Adenosyl-L-methionine + Precorrin 1 <-> S-Adenosyl-L-homocysteine + dihydrosirohydrochlorin  (cytosol)
   Genes: IGQ_RS23815 or IGQ_RS20075
   MetaNetX MNXR6043

7. S adenosyl L methionine uroporphyrinogen III C methyltransferase
   S-Adenosyl-L-methionine + Uroporphyrinogen III <-> S-Adenosyl-L-homocysteine + H+ + Precorrin 1  (cytosol)
   Genes: IGQ_RS20075 or IGQ_RS23815
   MetaNetX MNXR5475

8. sirohydrochlorin dehydrogenase (NAD), EC 1.3.1.76, 2.1.1.107
   dihydrosirohydrochlorin + NAD+ -> H+ + NADH + sirohydrochlorin  (cytosol)
   Genes: 1053213.3.3946_2.peg or 1053213.3.3948_1.peg or 1053213.3.4716_1.peg or 1053213.3.4718_2.peg
   MetaNetX MNXR69898

9. sirohydrochlorin ferrochelatase, EC 2.1.1.107, 1.3.1.76, 4.99.1.4
   Fe2+ + sirohydrochlorin -> 3 H+ + Siroheme  (cytosol)
   MetaNetX MNXR69900

10. Oxygen Independent coproporphyrinogen-III oxidase, EC 1.3.99.22
   2 S-Adenosyl-L-methionine + Coproporphyrinogen III -> 2 CO2 + 2 5-Deoxyadenosine + 2 L-methionine + Protoporphyrinogen IX  (cytosol)
   Genes: IGQ_RS26425
   MetaNetX MNXR1273

11. cob(I)yrinic acid a,c-diamide adenosyltransferase, EC 2.5.1.17
   ATP + Cob(I)yrinate a,c diamide + H+ -> Adenosyl cobyrinate diamide + triphosphate(5-)  (cytosol)
   Genes: 1053213.3.4665_30.peg
   MetaNetX MNXR82082

12. alpha-ribazole 5-phosphate phosphatase, EC 3.1.3.-
   N1-(5-Phospho-alpha-D-ribosyl)-5,6-dimethylbenzimidazole + H2O -> phosphate + N1-(alpha-D-ribosyl)-5,6-dimethylbenzimidazole  (cytosol)
   MetaNetX MNXR4671

Genes: WP_000428846.1, IGQ_RS24885, IGQ_RS26425, 1053213.3.4665_30.peg, IGQ_RS23815, IGQ_RS20075, 1053213.3.3946_2.peg, 1053213.3.3948_1.peg, 1053213.3.4716_1.peg, 1053213.3.4718_2.peg

Subsystem: Vitamin B12 metabolism